Transport reactions (facilitated diffusion) in Kluyveromyces marxianus (part 2 of 2)
Subsystem of The Consensus Genome-Scale Metabolic Model of Kluyveromyces marxianus (LabFisUFV/KmarxianusEthanol), a genome-scale metabolic model of Kluyveromyces marxianus. It holds 199 reactions and 113 genes.

- H+ [extracellular] + L-proline [extracellular] <-> H+ [cytoplasm] + L-proline [cytoplasm]. symport: H+, L-proline [e]<=>[c], encoded by JEN1 or JEN1.
- H+ [cytoplasm] + L-proline [extracellular] <-> H+ [extracellular] + L-proline [cytoplasm]. antiport: H+ vs L-proline [e]<=>[c], encoded by AQR1 or BAP3 or DIP5 or DTR1 or GAP1 or GNP1 or HIP1 or HOL1 or KLMA_10009 or KLMA_30001 or KLMA_50001 or KLMA_60558 or KLMA_70001 or MUP1 or MUP1 or QDR3 or SAM3 or TAT2 or TPO1 or TPO3 or VBA1 or fnx1 or fnx1.
- H+ [extracellular] + L-proline [extracellular] -> H+ [cytoplasm] + L-proline [cytoplasm]. symport: H+, L-proline [e]=>[c], encoded by AGP1 or AGP2 or AVT2 or AVT3 or AVT4 or AVT6 or AVT7 or BAP3 or BIO5 or BIO5 or BIO5 or CAN1 or DIP5 or GAP1 or GNP1 or HIP1 or HNM1 or LYP1 or MUP1 or MUP3 or PUT4 or PUT4 or SAM3 or SSY1 or SSY1 or TAT2 or TPO5 or UGA4 or UGA4 or UGA4 or mtr.
- H+ [extracellular] + L-selenocysteine [extracellular] -> H+ [cytoplasm] + L-selenocysteine [cytoplasm]. symport: H+, L-selenocysteine [e]=>[c], encoded by AGP1 or AGP2 or AVT2 or AVT3 or AVT4 or AVT6 or AVT7 or BAP3 or BIO5 or BIO5 or BIO5 or CAN1 or DIP5 or GAP1 or GNP1 or HIP1 or HNM1 or LYP1 or MUP1 or PUT4 or PUT4 or SAM3 or SSY1 or SSY1 or TAT2 or TPO5 or UGA4 or UGA4 or UGA4.
- H+ [extracellular] + L-tryptophan [extracellular] -> H+ [cytoplasm] + L-tryptophan [cytoplasm]. symport: H+, L-tryptophan [e]=>[c], encoded by AGP1 or AGP2 or AVT1 or AVT2 or AVT3 or AVT4 or AVT6 or AVT7 or BAP3 or BIO5 or BIO5 or BIO5 or CAN1 or DIP5 or GAP1 or GNP1 or HIP1 or HNM1 or LYP1 or MUP1 or MUP3 or PUT4 or PUT4 or SAM3 or SSY1 or SSY1 or TAT2 or TPO5 or UGA4 or UGA4 or UGA4 or mtr.
- H+ [cytoplasm] + L-tryptophan [extracellular] <-> H+ [extracellular] + L-tryptophan [cytoplasm]. antiport: H+ vs L-tryptophan [e]<=>[c], encoded by AQR1 or BAP3 or DIP5 or DTR1 or GAP1 or GNP1 or HIP1 or HOL1 or KLMA_10009 or KLMA_30001 or KLMA_50001 or KLMA_60558 or KLMA_70001 or MUP1 or MUP1 or MUP3 or QDR3 or SAM3 or TAT2 or TPO1 or TPO3 or VBA1 or fnx1 or fnx1.
- H+ [extracellular] + L-tyrosine [extracellular] -> H+ [cytoplasm] + L-tyrosine [cytoplasm]. symport: H+, L-tyrosine [e]=>[c], encoded by AGP1 or AGP2 or AVT1 or AVT2 or AVT3 or AVT4 or AVT6 or AVT7 or BAP3 or BIO5 or BIO5 or BIO5 or CAN1 or DIP5 or GAP1 or GNP1 or HIP1 or HNM1 or LYP1 or MUP1 or MUP3 or PUT4 or PUT4 or SAM3 or SSY1 or SSY1 or TAT2 or TPO5 or UGA4 or UGA4 or UGA4 or mtr.
- H+ [cytoplasm] + L-tyrosine [extracellular] <-> H+ [extracellular] + L-tyrosine [cytoplasm]. antiport: H+ vs L-tyrosine [e]<=>[c], encoded by AQR1 or BAP3 or DIP5 or DTR1 or GAP1 or GNP1 or HIP1 or HOL1 or KLMA_10009 or KLMA_30001 or KLMA_50001 or KLMA_60558 or KLMA_70001 or MUP1 or MUP1 or MUP3 or QDR3 or SAM3 or TAT2 or TPO1 or TPO3 or VBA1 or fnx1 or fnx1.
- H+ [extracellular] + L-valine [extracellular] -> H+ [cytoplasm] + L-valine [cytoplasm]. symport: H+, L-valine [e]=>[c], encoded by AGP1 or AGP2 or AVT2 or AVT3 or AVT4 or AVT6 or AVT7 or BAP3 or BIO5 or BIO5 or BIO5 or CAN1 or DIP5 or GAP1 or GNP1 or HIP1 or HNM1 or LYP1 or MUP1 or MUP3 or PUT4 or PUT4 or SAM3 or SSY1 or SSY1 or TAT2 or TPO5 or UGA4 or UGA4 or UGA4 or mtr.
- H+ [cytoplasm] + L-valine [extracellular] <-> H+ [extracellular] + L-valine [cytoplasm]. antiport: H+ vs L-valine [e]<=>[c], encoded by AQR1 or BAP3 or DIP5 or DTR1 or GAP1 or GNP1 or HIP1 or HOL1 or KLMA_10009 or KLMA_30001 or KLMA_50001 or KLMA_60558 or KLMA_70001 or MUP1 or MUP1 or QDR3 or SAM3 or TAT2 or TPO1 or TPO3 or VBA1 or fnx1 or fnx1.
- H+ [extracellular] + lactose [extracellular] <-> H+ [cytoplasm] + lactose [cytoplasm]. symport: H+, lactose [e]<=>[c], encoded by HGT1 or HGT1 or HGT1 or HGT1 or HXT14 or HXT15 or ITR2 or KHT2 or KHT2 or KHT2 or KLMA_20580 or LAC12 or LAC12 or LAC12 or LAC12 or PLT5 or RAG1 or RAG1 or SNF3 or STL1 or STL1 or ywtG or ywtG.
- H+ [extracellular] + maltose [extracellular] <-> H+ [cytoplasm] + maltose [cytoplasm]. symport: H+, maltose [e]<=>[c], encoded by HGT1 or HGT1 or HGT1 or HGT1 or HXT14 or HXT15 or ITR2 or KHT2 or KHT2 or KHT2 or KLMA_20580 or LAC12 or LAC12 or LAC12 or LAC12 or PLT5 or RAG1 or RAG1 or SNF3 or STL1 or STL1 or ywtG or ywtG.
- H+ [extracellular] + myo-inositol [extracellular] <-> H+ [cytoplasm] + myo-inositol [cytoplasm]. symport: H+, myo-inositol [e]<=>[c], encoded by ALG10 or HGT1 or HGT1 or HGT1 or HGT1 or HXT14 or HXT15 or ITR2 or KHT2 or KHT2 or KHT2 or KLMA_20402 or KLMA_20580 or KLMA_70050 or LAC12 or LAC12 or LAC12 or LAC12 or PLT5 or RAG1 or RAG1 or SNF3 or STL1 or STL1 or ywtG or ywtG.
- H+ [extracellular] + phosphate [extracellular] <-> H+ [cytoplasm] + phosphate [cytoplasm]. symport: H+, phosphate [e]<=>[c], encoded by HXT14 or ITR2 or KHT2 or KHT2 or KHT2 or KLMA_30601 or KLMA_30672 or RAG1 or ywtG.
- H+ [extracellular] + phosphate [extracellular] -> H+ [cytoplasm] + phosphate [cytoplasm]. symport: H+, phosphate [e]=>[c], encoded by PHO87 or PHO89 or PHO91.
- H+ [extracellular] + potassium [extracellular] <-> H+ [cytoplasm] + potassium [cytoplasm]. symport: H+, potassium [e]<=>[c], encoded by TRK1.
- H+ [extracellular] + pyruvate [extracellular] <-> H+ [cytoplasm] + pyruvate [cytoplasm]. symport: H+, pyruvate [e]<=>[c], encoded by JEN1 or JEN1 or MCH2 or MCH2 or MCH2.
- H+ [cytoplasm] + pyruvate [cytoplasm] <-> H+ [mitochondrion] + pyruvate [mitochondrion]. symport: H+, pyruvate [c]<=>[m], encoded by FMP37.
- H+ [extracellular] + ribitol [extracellular] <-> H+ [cytoplasm] + ribitol [cytoplasm]. symport: H+, ribitol [e]<=>[c], encoded by HGT1 or HGT1 or HGT1 or HGT1 or HXT14 or HXT15 or ITR2 or KHT2 or KHT2 or KHT2 or KLMA_20402 or KLMA_20580 or KLMA_70050 or LAC12 or LAC12 or LAC12 or LAC12 or PLT5 or RAG1 or RAG1 or SNF3 or STL1 or STL1 or ywtG or ywtG.
- H+ [extracellular] + S-adenosyl-L-methionine [extracellular] -> H+ [cytoplasm] + S-adenosyl-L-methionine [cytoplasm]. symport: H+, S-adenosyl-L-methionine [e]=>[c], encoded by SAM3.
- H+ [extracellular] + sucrose [extracellular] <-> H+ [cytoplasm] + sucrose [cytoplasm]. symport: H+, sucrose [e]<=>[c], encoded by HGT1 or HGT1 or HGT1 or HGT1 or HXT14 or HXT15 or ITR2 or KHT2 or KHT2 or KHT2 or KLMA_20580 or PLT5 or RAG1 or RAG1 or SNF3 or ywtG.
- H+ [extracellular] + sulphate [extracellular] -> H+ [cytoplasm] + sulphate [cytoplasm]. symport: H+, sulphate [e]=>[c], encoded by KLMA_70436 or SUL2.
- bicarbonate [cytoplasm] + sulphate [extracellular] <-> bicarbonate [extracellular] + sulphate [cytoplasm]. antiport: bicarbonate, sulphate [c]<=>[e], encoded by KLMA_70436 or SUL2.
- formate [cytoplasm] + sulphate [extracellular] <-> formate [extracellular] + sulphate [cytoplasm]. antiport: formate, sulphate [c]<=>[e], encoded by KLMA_70436 or SUL2.
- H+ [cytoplasm] + sulphate [extracellular] <-> H+ [extracellular] + sulphate [cytoplasm]. antiport: H+ vs sulphate [e]<=>[c], encoded by AAC or FLX1 or OAC1 or ODC2 or TPC1 or mcfL.
- H+ [extracellular] + trehalose [extracellular] <-> H+ [cytoplasm] + trehalose [cytoplasm]. symport: H+, trehalose [e]<=>[c], encoded by HGT1 or HGT1 or HGT1 or HGT1 or HXT14 or HXT15 or KHT2 or KHT2 or KHT2 or KLMA_20580 or PLT5 or RAG1 or RAG1 or SNF3 or ywtG.
- H+ [extracellular] + xylitol [extracellular] <-> H+ [cytoplasm] + xylitol [cytoplasm]. symport: H+, xylitol [e]<=>[c], encoded by HGT1 or HGT1 or HGT1 or HGT1 or HXT14 or HXT15 or ITR2 or KHT2 or KHT2 or KHT2 or KLMA_20402 or KLMA_20580 or KLMA_70050 or LAC12 or LAC12 or LAC12 or LAC12 or PLT5 or RAG1 or RAG1 or SNF3 or STL1 or STL1 or ywtG or ywtG.
- H+ [extracellular] + spermine [extracellular] -> H+ [cytoplasm] + spermine [cytoplasm]. symport: spermine, H+ [e]=>[c], encoded by AGP1 or AGP2 or AVT2 or AVT3 or AVT4 or AVT6 or AVT7 or BAP3 or BIO5 or BIO5 or BIO5 or CAN1 or DIP5 or GAP1 or GNP1 or HIP1 or HNM1 or LYP1 or MUP1 or PUT4 or PUT4 or SAM3 or SSY1 or SSY1 or TAT2 or TPO5 or UGA4 or UGA4 or UGA4.
- H+ [cytoplasm] + spermine [extracellular] <-> H+ [extracellular] + spermine [cytoplasm]. antiport: spermine, H+ [e]<=>[c], encoded by DTR1 or QDR3 or TPO1 or TPO3 or TPO5.
- H+ [extracellular] + uridine [extracellular] -> H+ [cytoplasm] + uridine [cytoplasm]. symport: uridine, H+ [e]=>[c], encoded by FUI1 or FUR4 or THI72 or THI72 or THI72.
- (R)-carnitine [cytoplasm] + H+ [mitochondrion] <-> (R)-carnitine [mitochondrion] + H+ [cytoplasm]. antiport: (R)-carnitine vs H+ [c]<=>[m], encoded by AAC or FLX1 or KLMA_80106 or MRS4 or OAC1 or ODC2 or PET8 or TPC1 or YIA6 or mcfL.
- 2-oxoadipic acid [cytoplasm] + H+ [mitochondrion] <-> 2-oxoadipic acid [mitochondrion] + H+ [cytoplasm]. antiport: 2-oxoadipic acid vs H+ [c]<=>[m], encoded by AAC or FLX1 or MRS4 or OAC1 or ODC2 or PET8 or TPC1 or mcfL.
- acetate [cytoplasm] + H+ [extracellular] <-> acetate [extracellular] + H+ [cytoplasm]. antiport: acetate vs H+ [c]<=>[e], encoded by ARN1 or ARN2 or ARN2 or ARN2 or GEX1 or SIT1 or VBA1 or fnx1 or fnx1.
- adenosine [cytoplasm] + H+ [extracellular] <-> adenosine [extracellular] + H+ [cytoplasm]. antiport: adenosine vs H+ [c]<=>[e], encoded by AQR1 or ARN1 or ARN2 or ARN2 or ARN2 or DTR1 or GEX1 or HOL1 or KLMA_10009 or KLMA_30001 or KLMA_50001 or KLMA_50327 or KLMA_60558 or KLMA_70001 or QDR3 or SIT1 or TPO1 or TPO3 or VBA1 or fnx1 or fnx1.
- ADP [cytoplasm] + ATP [mitochondrion] <-> ADP [mitochondrion] + ATP [cytoplasm]. antiport: ADP vs ATP [c]<=>[m], encoded by AAC or ANT1 or LEU5 or OAC1 or ODC2 or PMP47A or TPC1 or mcfL.
- ADP [mitochondrion] + CoA [cytoplasm] <-> ADP [cytoplasm] + CoA [mitochondrion]. antiport: ADP vs coenzyme A [c]<=>[m], encoded by AAC or LEU5 or ODC2 or TPC1.
- ADP [cytoplasm] + H+ [mitochondrion] <-> ADP [mitochondrion] + H+ [cytoplasm]. antiport: ADP vs H+ [c]<=>[m], encoded by AAC or ANT1 or FLX1 or KLMA_80106 or LEU5 or MRS4 or OAC1 or ODC2 or PET8 or PMP47A or TPC1 or YIA6.
- ADP [extracellular] + H+ [cytoplasm] <-> ADP [cytoplasm] + H+ [extracellular]. antiport: ADP vs H+ [e]<=>[c], encoded by AAC or FLX1 or KLMA_80106 or MRS4 or OAC1 or ODC2 or PET8 or PMP47A or TPC1.
- ADP [mitochondrion] + NAD [cytoplasm] <-> ADP [cytoplasm] + NAD [mitochondrion]. antiport: ATP vs ADP [c]<=>[m], encoded by AAC or ANT1 or FLX1 or LEU5 or MRS4 or OAC1 or ODC2 or PMP47A or TPC1 or YIA6 or mcfL.
- ATP [cytoplasm] + H+ [mitochondrion] <-> ATP [mitochondrion] + H+ [cytoplasm]. antiport: ATP vs H+ [c]<=>[m], encoded by AAC or ANT1 or FLX1 or KLMA_80106 or LEU5 or MRS4 or OAC1 or ODC2 or PET8 or PMP47A or TPC1.
- ATP [extracellular] + H+ [cytoplasm] <-> ATP [cytoplasm] + H+ [extracellular]. antiport: ATP vs H+ [e]<=>[c], encoded by AAC or AQR1 or DTR1 or FLX1 or HOL1 or KLMA_10009 or KLMA_30001 or KLMA_50001 or KLMA_60558 or KLMA_70001 or KLMA_80106 or MRS4 or OAC1 or ODC2 or PET8 or PMP47A or QDR3 or TPC1 or TPO1 or TPO3 or VBA1 or fnx1 or fnx1.
- CDP [mitochondrion] + CTP [cytoplasm] <-> CDP [cytoplasm] + CTP [mitochondrion]. antiport: CDP vs CTP [m]<=>[c], encoded by FLX1 or OAC1 or PMP47A or YIA6 or mcfL.
- CoA [cytoplasm] + H+ [mitochondrion] <-> CoA [mitochondrion] + H+ [cytoplasm]. antiport: coenzyme A vs H+ [c]<=>[m], encoded by AAC or FLX1 or LEU5 or MRS4 or ODC2 or PMP47A or TPC1 or YIA6.
- dTMP [cytoplasm] + dTTP [extracellular] <-> dTMP [extracellular] + dTTP [cytoplasm]. antiport: dTTP vs dTMP [e]<=>[c], encoded by FLX1 or OAC1 or PMP47A or mcfL.
- dTDP [mitochondrion] + dTTP [cytoplasm] <-> dTDP [cytoplasm] + dTTP [mitochondrion]. antiport: dTDP vs dTTP [m]<=>[c], encoded by FLX1 or OAC1 or PMP47A or YIA6 or mcfL.
- dTDP [cytoplasm] + dTTP [extracellular] <-> dTDP [extracellular] + dTTP [cytoplasm]. antiport: dTTP vs dTDP [e]<=>[c], encoded by FLX1 or OAC1 or PMP47A or mcfL.
- ethanol [cytoplasm] + H+ [extracellular] <-> ethanol [extracellular] + H+ [cytoplasm]. antiport: ethanol vs H+ [e]<=>[c], encoded by AQR1 or ARN1 or ARN2 or ARN2 or ARN2 or DTR1 or GEX1 or HOL1 or KLMA_10009 or KLMA_30001 or KLMA_50001 or KLMA_50327 or KLMA_60558 or KLMA_70001 or QDR3 or SIT1 or TPO1 or TPO3 or VBA1 or fnx1 or fnx1.
- folate [cytoplasm] + H+ [extracellular] <-> folate [extracellular] + H+ [cytoplasm]. antiport: folate vs H+ [e]<=>[c], encoded by AAC or FLX1 or KLMA_80106 or MRS4 or OAC1 or ODC2 or PET8 or PMP47A or TPC1 or mcfL.
- GDP [cytoplasm] + GTP [mitochondrion] <-> GDP [mitochondrion] + GTP [cytoplasm]. antiport: GDP vs GTP [c]<=>[e], encoded by ODC2 or PET8.
- H+ [cytoplasm] + histamine [extracellular] <-> H+ [extracellular] + histamine [cytoplasm]. antiport: H+ vs histamine [e]<=>[c], encoded by ARN1 or ARN2 or ARN2 or ARN2 or GEX1 or KLMA_20580 or SIT1 or VBA1 or fnx1 or fnx1.
- H+ [extracellular] + L-homoserine [cytoplasm] <-> H+ [cytoplasm] + L-homoserine [extracellular]. antiport: H+ vs L-homoserine [e]<=>[c], encoded by AQR1 or DTR1 or QDR3.
- H+ [extracellular] + laurate [cytoplasm] <-> H+ [cytoplasm] + laurate [extracellular]. antiport: H+ vs laurate [e]<=>[c], encoded by fnx1 or fnx1.
- H+ [extracellular] + linoleate [cytoplasm] <-> H+ [cytoplasm] + linoleate [extracellular]. antiport: H+ vs linoleate [e]<=>[c], encoded by fnx1 or fnx1.
- H+ [extracellular] + nicotinate [extracellular] <-> H+ [cytoplasm] + nicotinate [cytoplasm]. antiport: H+ vs nicotinate [e]<=>[c], encoded by AQR1 or DAL5 or DAL5 or DTR1 or FEN2 or FEN2 or HOL1 or JEN1 or KLMA_10009 or KLMA_20284 or KLMA_30001 or KLMA_30601 or KLMA_30672 or KLMA_40006 or KLMA_50001 or KLMA_50121 or KLMA_60558 or KLMA_70001 or QDR3 or SEO1 or THI73 or TNA1 or TPO1 or TPO3 or VBA1 or YCT1 or YCT1 or fnx1 or fnx1.
- H+ [extracellular] + nitric oxide [cytoplasm] <-> H+ [cytoplasm] + nitric oxide [extracellular]. antiport: H+ vs nitric oxide [e]<=>[c], encoded by AQR1 or ARN1 or ARN2 or ARN2 or ARN2 or DTR1 or GEX1 or HOL1 or KLMA_10009 or KLMA_30001 or KLMA_50001 or KLMA_50327 or KLMA_60558 or KLMA_70001 or QDR3 or SIT1 or TPO1 or TPO3 or VBA1 or fnx1 or fnx1.
- H+ [mitochondrion] + O-acetylcarnitine [cytoplasm] <-> H+ [cytoplasm] + O-acetylcarnitine [mitochondrion]. antiport: H+ vs O-acetylcarnitine [c]<=>[m], encoded by AAC or FLX1 or KLMA_80106 or MRS4 or OAC1 or ODC2 or PET8 or TPC1 or YIA6 or mcfL.
- H+ [extracellular] + oleate [cytoplasm] <-> H+ [cytoplasm] + oleate [extracellular]. antiport: H+ vs oleate [e]<=>[c], encoded by fnx1 or fnx1.
- H+ [extracellular] + palmitoleate [cytoplasm] <-> H+ [cytoplasm] + palmitoleate [extracellular]. antiport: H+ vs palmitoleate [e]<=>[c], encoded by fnx1 or fnx1.
- H+ [cytoplasm] + phosphate [cytoplasm] <-> H+ [mitochondrion] + phosphate [mitochondrion]. antiport: H+ vs phosphate [c]<=>[m], encoded by AAC or FLX1 or OAC1 or ODC2 or TPC1 or mcfL.
- H+ [cytoplasm] + phosphate [extracellular] <-> H+ [extracellular] + phosphate [cytoplasm]. antiport: H+ vs phosphate [e]<=>[c], encoded by AAC or FLX1 or OAC1 or ODC2 or TPC1 or mcfL.
- H+ [cytoplasm] + riboflavin [extracellular] -> H+ [extracellular] + riboflavin [cytoplasm]. antiport: H+ vs riboflavin [e]<=>[c], encoded by AQR1 or ARN1 or ARN2 or ARN2 or ARN2 or DTR1 or GEX1 or HOL1 or KLMA_10009 or KLMA_30001 or KLMA_50001 or KLMA_50327 or KLMA_60558 or KLMA_70001 or QDR3 or SIT1 or TPO1 or TPO3 or VBA1 or fnx1 or fnx1.
- H+ [extracellular] + vitamin D2 [cytoplasm] <-> H+ [cytoplasm] + vitamin D2 [extracellular]. antiport: H+ vs vitamin D2 [e]<=>[c], encoded by AQR1 or ARN1 or ARN2 or ARN2 or ARN2 or DTR1 or GEX1 or HOL1 or KLMA_10009 or KLMA_30001 or KLMA_50001 or KLMA_50327 or KLMA_60558 or KLMA_70001 or QDR3 or SIT1 or TPO1 or TPO3 or VBA1 or fnx1 or fnx1.
- H+ [extracellular] + sodium [cytoplasm] <-> H+ [cytoplasm] + sodium [extracellular]. antiport: H+, sodium [e]<=>[c], encoded by NHA1.
- IDP [mitochondrion] + ITP [cytoplasm] <-> IDP [cytoplasm] + ITP [mitochondrion]. antiport: IDP vs ITP [c]<=>[e], encoded by ODC2 or PET8.
- UDP [mitochondrion] + UTP [cytoplasm] <-> UDP [cytoplasm] + UTP [mitochondrion]. antiport: UDP vs UTP [m]<=>[c], encoded by FLX1 or OAC1 or PMP47A or YIA6 or mcfL.
- UMP [mitochondrion] + UTP [cytoplasm] <-> UMP [cytoplasm] + UTP [mitochondrion]. antiport: UMP vs UTP [m]<=>[c], encoded by FLX1 or OAC1 or PMP47A or YIA6 or mcfL.
- D-arginine [extracellular] + H+ [extracellular] -> D-arginine [cytoplasm] + H+ [cytoplasm]. symport: D-arginine, H+ [e]=>[c], encoded by AGP1 or AGP2 or BAP3 or BIO5 or BIO5 or BIO5 or CAN1 or DIP5 or GAP1 or GNP1 or HIP1 or HNM1 or LYP1 or MUP1 or PUT4 or PUT4 or SAM3 or SSY1 or SSY1 or TAT2 or TPO5 or UGA4 or UGA4 or UGA4.
- agmatine [cytoplasm] + D-arginine [extracellular] <-> agmatine [extracellular] + D-arginine [cytoplasm]. antiport: agmatine vs D-arginine [e]<=>[c], encoded by BAP3 or GAP1 or GNP1 or HIP1 or SAM3 or TAT2.
- agmatine [extracellular] + H+ [cytoplasm] <-> agmatine [cytoplasm] + H+ [extracellular]. antiport: agmatine vs H+ [e]=>[c], encoded by KLMA_20580.
- agmatine [cytoplasm] + L-arginine [extracellular] <-> agmatine [extracellular] + L-arginine [cytoplasm]. antiport: agmatine vs L-arginine [e]<=>[c], encoded by BAP3 or GAP1 or GNP1 or HIP1 or SAM3 or TAT2.
- H+ [extracellular] + L-arginine [cytoplasm] <-> H+ [cytoplasm] + L-arginine [extracellular]. antiport: H+ vs L-arginine [e]<=>[c], encoded by AAC or AQR1 or DTR1 or FLX1 or HOL1 or KLMA_10009 or KLMA_30001 or KLMA_50001 or KLMA_60558 or KLMA_70001 or MRS4 or MUP1 or MUP1 or MUP3 or OAC1 or ODC2 or PET8 or PMP47A or QDR3 or TPC1 or TPO1 or TPO3 or VBA1 or fnx1 or fnx1 or mcfL.
- H+ [extracellular] + L-arginine [extracellular] -> H+ [cytoplasm] + L-arginine [cytoplasm]. symport: H+, L-arginine [e]=>[c], encoded by AGP1 or AGP2 or AVT2 or AVT6 or AVT7 or BAP3 or BIO5 or BIO5 or BIO5 or CAN1 or DIP5 or GAP1 or GNP1 or HIP1 or HNM1 or LYP1 or MUP1 or MUP3 or PUT4 or PUT4 or SAM3 or SSY1 or SSY1 or TAT2 or TPO5 or UGA4 or UGA4 or UGA4.
- L-arginine [extracellular] + L-lysine [extracellular] -> L-arginine [cytoplasm] + L-lysine [cytoplasm]. symport: L-arginine, L-lysine [e]=>[c], encoded by KLMA_10169 or KLMA_10684.
- D-arginine [cytoplasm] + H+ [extracellular] <-> D-arginine [extracellular] + H+ [cytoplasm]. antiport: D-arginine vs H+ [e]<=>[c], encoded by AAC or FLX1 or MRS4 or OAC1 or ODC2 or PET8 or PMP47A or TPC1 or mcfL.
- D-arginine [extracellular] + L-lysine [extracellular] -> D-arginine [cytoplasm] + L-lysine [cytoplasm]. symport: D-arginine, L-lysine [e]=>[c], encoded by KLMA_10169 or KLMA_10684.
- D-glucitol [extracellular] + H+ [extracellular] <-> D-glucitol [cytoplasm] + H+ [cytoplasm]. symport: D-glucitol, H+ [e]<=>[c], encoded by HGT1 or HGT1 or HGT1 or HGT1 or HXT14 or HXT15 or ITR2 or KHT2 or KHT2 or KHT2 or KLMA_20402 or KLMA_20580 or KLMA_70050 or LAC12 or LAC12 or LAC12 or LAC12 or PLT5 or RAG1 or RAG1 or SNF3 or STL1 or STL1 or ywtG or ywtG.
- D-glucitol [cytoplasm] + H+ [extracellular] <-> D-glucitol [extracellular] + H+ [cytoplasm]. antiport: D-glucitol vs H+ [e]<=>[c], encoded by AQR1 or ARN1 or ARN2 or ARN2 or ARN2 or DTR1 or GEX1 or HOL1 or KLMA_10009 or KLMA_30001 or KLMA_50001 or KLMA_50327 or KLMA_60558 or KLMA_70001 or QDR3 or SIT1 or TPO1 or TPO3 or VBA1 or fnx1 or fnx1.
- D-mannitol [extracellular] + H+ [extracellular] <-> D-mannitol [cytoplasm] + H+ [cytoplasm]. symport: D-mannitol, H+ [e]<=>[c], encoded by HGT1 or HGT1 or HGT1 or HGT1 or HXT14 or HXT15 or ITR2 or KHT2 or KHT2 or KHT2 or KLMA_20402 or KLMA_20580 or KLMA_70050 or LAC12 or LAC12 or LAC12 or LAC12 or PLT5 or RAG1 or RAG1 or SNF3 or STL1 or STL1 or ywtG or ywtG.
- D-mannitol [cytoplasm] + H+ [extracellular] <-> D-mannitol [extracellular] + H+ [cytoplasm]. antiport: D-mannitol vs H+ [e]<=>[c], encoded by AQR1 or ARN1 or ARN2 or ARN2 or ARN2 or DTR1 or GEX1 or HOL1 or KLMA_10009 or KLMA_30001 or KLMA_50001 or KLMA_50327 or KLMA_60558 or KLMA_70001 or QDR3 or SIT1 or TPO1 or TPO3 or VBA1 or fnx1 or fnx1.
- H+ [extracellular] + L-alanine [extracellular] -> H+ [cytoplasm] + L-alanine [cytoplasm]. symport: H+, L-alanine [e]=>[c], encoded by AGP1 or AGP2 or AVT2 or AVT3 or AVT4 or AVT6 or AVT7 or BAP3 or BIO5 or BIO5 or BIO5 or CAN1 or DIP5 or GAP1 or GNP1 or HIP1 or HNM1 or LYP1 or MUP1 or MUP3 or PUT4 or PUT4 or SAM3 or SSY1 or SSY1 or TAT2 or TPO5 or UGA4 or UGA4 or UGA4 or mtr.
- H+ [extracellular] + L-alanine [cytoplasm] <-> H+ [cytoplasm] + L-alanine [extracellular]. antiport: H+ vs L-alanine [e]<=>[c], encoded by AQR1 or BAP3 or DIP5 or DTR1 or GAP1 or GNP1 or HIP1 or MUP1 or MUP1 or MUP3 or QDR3 or SAM3 or TAT2.
- H+ [extracellular] + L-aspartate [extracellular] -> H+ [cytoplasm] + L-aspartate [cytoplasm]. symport: H+, L-aspartate [e]=>[c], encoded by AVT2 or AVT6 or AVT7.
- H+ [extracellular] + L-aspartate [cytoplasm] <-> H+ [cytoplasm] + L-aspartate [extracellular]. antiport: H+ vs L-aspartate [e]<=>[c], encoded by AQR1 or DTR1 or MUP1 or MUP1 or MUP3 or QDR3.
- H+ [extracellular] + L-glycine [extracellular] -> H+ [cytoplasm] + L-glycine [cytoplasm]. symport: H+, L-glycine [e]=>[c], encoded by AGP1 or AGP2 or AVT2 or AVT3 or AVT4 or AVT6 or AVT7 or BAP3 or BIO5 or BIO5 or BIO5 or CAN1 or DIP5 or GAP1 or GNP1 or HIP1 or HNM1 or LYP1 or MUP3 or PUT4 or PUT4 or SAM3 or SSY1 or SSY1 or TAT2 or TPO5 or UGA4 or UGA4 or UGA4 or mtr.
- H+ [extracellular] + L-glycine [cytoplasm] <-> H+ [cytoplasm] + L-glycine [extracellular]. antiport: H+ vs L-glycine [e]<=>[c], encoded by AQR1 or ARN1 or ARN2 or ARN2 or ARN2 or DTR1 or GEX1 or HOL1 or KLMA_10009 or KLMA_30001 or KLMA_50001 or KLMA_50327 or KLMA_60558 or KLMA_70001 or MUP1 or MUP1 or MUP3 or QDR3 or SIT1 or TPO1 or TPO3 or VBA1 or fnx1 or fnx1.
- H+ [extracellular] + L-serine [extracellular] -> H+ [cytoplasm] + L-serine [cytoplasm]. symport: H+, L-serine [e]=>[c], encoded by AGP1 or AGP2 or AVT2 or AVT3 or AVT4 or AVT6 or AVT7 or BAP3 or BIO5 or BIO5 or BIO5 or CAN1 or DIP5 or GAP1 or GNP1 or HIP1 or HNM1 or LYP1 or MUP1 or MUP3 or PUT4 or PUT4 or SAM3 or SSY1 or SSY1 or TAT2 or TPO5 or UGA4 or UGA4 or UGA4 or mtr.
- H+ [cytoplasm] + L-serine [extracellular] <-> H+ [extracellular] + L-serine [cytoplasm]. antiport: H+ vs L-serine [e]<=>[c], encoded by BAP3 or DIP5 or GAP1 or GNP1 or HIP1 or MUP1 or MUP1 or MUP3 or SAM3 or TAT2.
- L-serine [cytoplasm] + L-threonine [extracellular] <-> L-serine [extracellular] + L-threonine [cytoplasm]. antiport: L-serine vs L-threonine [e]<=>[c], encoded by MUP1.
- H+ [mitochondrion] + L-threonine [cytoplasm] <-> H+ [cytoplasm] + L-threonine [mitochondrion]. antiport: H+ vs L-threonine [c]<=>[m], encoded by AQR1 or ARN1 or ARN2 or ARN2 or ARN2 or DTR1 or GEX1 or HOL1 or KLMA_10009 or KLMA_30001 or KLMA_50001 or KLMA_50327 or KLMA_60558 or KLMA_70001 or MUP1 or MUP1 or MUP3 or QDR3 or SIT1 or TPO1 or TPO3 or VBA1 or fnx1 or fnx1.
- H+ [extracellular] + L-threonine [cytoplasm] <-> H+ [cytoplasm] + L-threonine [extracellular]. antiport: H+ vs L-threonine [e]<=>[c], encoded by AQR1 or ARN1 or ARN2 or ARN2 or ARN2 or DTR1 or GEX1 or HOL1 or KLMA_10009 or KLMA_30001 or KLMA_50001 or KLMA_50327 or KLMA_60558 or KLMA_70001 or MUP1 or MUP1 or MUP3 or QDR3 or SIT1 or TPO1 or TPO3 or VBA1 or fnx1 or fnx1.
- H+ [extracellular] + L-threonine [extracellular] -> H+ [cytoplasm] + L-threonine [cytoplasm]. symport: H+, L-threonine [e]=>[c], encoded by AGP1 or AGP2 or AVT2 or AVT3 or AVT4 or AVT6 or AVT7 or BAP3 or BIO5 or BIO5 or BIO5 or CAN1 or DIP5 or GAP1 or GNP1 or HIP1 or HNM1 or LYP1 or MUP3 or PUT4 or PUT4 or SAM3 or SSY1 or SSY1 or TAT2 or TPO5 or UGA4 or UGA4 or UGA4 or mtr.
- H+ [extracellular] + pyridoxal [extracellular] -> H+ [cytoplasm] + pyridoxal [cytoplasm]. symport: H+, pyridoxal [e]=>[c], encoded by FCY2 or FCY2 or FCY2 or FCY2 or FCY2 or TPN1.
- H+ [extracellular] + pyridoxal [cytoplasm] <-> H+ [cytoplasm] + pyridoxal [extracellular]. antiport: H+ vs pyridoxal [e]<=>[c], encoded by HOL1 or TPO1 or TPO3.
- H+ [extracellular] + pyridoxine [extracellular] -> H+ [cytoplasm] + pyridoxine [cytoplasm]. symport: H+, pyridoxal [e]=>[c], encoded by FCY2 or FCY2 or FCY2 or FCY2 or FCY2 or TPN1.
- H+ [extracellular] + pyridoxine [cytoplasm] <-> H+ [cytoplasm] + pyridoxine [extracellular]. antiport: H+ vs pyridoxine [e]<=>[c], encoded by HOL1 or TPO1 or TPO3.
- H+ [extracellular] + thiamine [extracellular] <-> H+ [cytoplasm] + thiamine [cytoplasm]. symport: H+, thiamine [e]<=>[c], encoded by BIO5 or BIO5 or BIO5 or FUI1 or FUR4 or HNM1 or THI72 or THI72 or THI72 or UGA4 or UGA4 or UGA4.
- H+ [extracellular] + thiamine [cytoplasm] <-> H+ [cytoplasm] + thiamine [extracellular]. antiport: H+ vs thiamine [e]<=>[c], encoded by ARN1 or ARN2 or ARN2 or ARN2 or GEX1 or HOL1 or KLMA_50327 or QDR3 or SIT1 or TPO1 or TPO3 or VBA1 or fnx1 or fnx1.
- H+ [extracellular] + uracil [extracellular] -> H+ [cytoplasm] + uracil [cytoplasm]. symport: H+, uracil [e]=>[c], encoded by FUI1 or FUR4 or THI72 or THI72 or THI72 or uapC.
- H+ [extracellular] + uracil [cytoplasm] <-> H+ [cytoplasm] + uracil [extracellular]. antiport: H+ vs uracil [e]<=>[c], encoded by AQR1 or ARN1 or ARN2 or ARN2 or ARN2 or DTR1 or GEX1 or HOL1 or KLMA_10009 or KLMA_30001 or KLMA_50001 or KLMA_50327 or KLMA_60558 or KLMA_70001 or QDR3 or SIT1 or TPO1 or TPO3 or VBA1 or fnx1 or fnx1.
- H+ [extracellular] + putrescine [extracellular] -> H+ [cytoplasm] + putrescine [cytoplasm]. symport: putrescine, H+ [e]=>[c], encoded by AGP1 or AGP2 or AVT2 or AVT3 or AVT4 or AVT6 or AVT7 or BAP3 or BIO5 or BIO5 or BIO5 or CAN1 or DIP5 or GAP1 or GNP1 or HIP1 or HNM1 or LYP1 or MUP1 or PUT4 or PUT4 or SAM3 or SSY1 or SSY1 or TAT2 or TPO5 or UGA4 or UGA4 or UGA4.
- H+ [extracellular] + putrescine [cytoplasm] <-> H+ [cytoplasm] + putrescine [extracellular]. antiport: H+, putrescine [e]<=>[c], encoded by DTR1 or QDR3 or TPO1 or TPO3 or TPO5.
- H+ [extracellular] + spermidine [extracellular] -> H+ [cytoplasm] + spermidine [cytoplasm]. symport: spermidine, H+ [e]=>[c], encoded by AGP1 or AGP2 or AVT2 or AVT3 or AVT4 or AVT6 or AVT7 or BAP3 or BIO5 or BIO5 or BIO5 or CAN1 or DIP5 or GAP1 or GNP1 or HIP1 or HNM1 or LYP1 or MUP1 or PUT4 or PUT4 or SAM3 or SSY1 or SSY1 or TAT2 or TPO5 or UGA4 or UGA4 or UGA4.
- H+ [extracellular] + spermidine [cytoplasm] <-> H+ [cytoplasm] + spermidine [extracellular]. antiport: H+, spermidine [e]<=>[c], encoded by DTR1 or QDR3 or TPO1 or TPO3 or TPO5.